EMBL GEMs Terriglobus roseus DSM 18391: Pyrimidine catabolism
Organism: Terriglobus roseus DSM 18391
3 reactions and 2 genes.
The model file names no subsystems; reactions are grouped by the subsystem or pathway that their identifiers have in BiGG, VMH, KEGG or MetaCyc, so a group may be only a fragment of its pathway.

1. Dihydropyrimidinase (5,6-dihydrouracil) (DHPM1), EC 3.5.2.2
   5,6-dihydrouracil + H2O -> H+ + N-Carbamoyl-beta-alanine  (cytosol)

2. B-ureidopropionase (UPPN), EC 3.5.1.6
   2 H+ + H2O + N-Carbamoyl-beta-alanine -> Beta-Alanine + CO2 + Ammonium  (cytosol)
   Genes: WP_014784757.1

3. Dihydrouracil dehydrogenase (NADP) (DURAD), EC 1.3.1.2
   5,6-dihydrouracil + NADP+ <-> H+ + NADPH + Uracil  (cytosol)
   Genes: WP_014787800.1